One subsystem of SRR9220557.asm1 (Gibbons-Lab/2021_microbiome_course_data), a genome-scale metabolic model of an organism or community that the file does not name: 178 reactions and 93 genes (part 1 of 2).
The model file names no subsystems; reactions are grouped by the subsystem or pathway that their identifiers have in BiGG, VMH, KEGG or MetaCyc, so a group may be only a fragment of its pathway.

reaction | equation | compartment | EC | gene rule | PMID
1,2 diacylglycerol transport via flipping (periplasm to cytoplasm, n-C12:0) | 1,2-Diacyl-sn-glycerol (didodecanoyl, n-C12:0) [periplasm] => 1,2-Diacyl-sn-glycerol (didodecanoyl, n-C12:0) [cytosol] | several | - | - | -
1,2 diacylglycerol transport via flipping (periplasm to cytoplasm, n-C14:0) | 1,2-Diacyl-sn-glycerol (ditetradecanoyl, n-C14:0) [periplasm] => 1,2-Diacyl-sn-glycerol (ditetradecanoyl, n-C14:0) [cytosol] | several | - | - | -
1,2 diacylglycerol transport via flipping (periplasm to cytoplasm, n-C14:1) | 1,2-Diacyl-sn-glycerol (ditetradec-7-enoyl, n-C14:1) [periplasm] => 1,2-Diacyl-sn-glycerol (ditetradec-7-enoyl, n-C14:1) [cytosol] | several | - | - | -
1,2 diacylglycerol transport via flipping (periplasm to cytoplasm, n-C16:1) | 1,2-Diacyl-sn-glycerol (dihexadec-9-enoyl, n-C16:1) [periplasm] => 1,2-Diacyl-sn-glycerol (dihexadec-9-enoyl, n-C16:1) [cytosol] | several | - | - | -
1,2 diacylglycerol transport via flipping (periplasm to cytoplasm, n-C18:0) | 1,2-Diacyl-sn-glycerol (dioctadecanoyl, n-C18:0) [periplasm] => 1,2-Diacyl-sn-glycerol (dioctadecanoyl, n-C18:0) [cytosol] | several | - | - | -
1,2 diacylglycerol transport via flipping (periplasm to cytoplasm, n-C18:1) | 1,2-Diacyl-sn-glycerol (dioctadec-11-enoyl, n-C18:1) [periplasm] => 1,2-Diacyl-sn-glycerol (dioctadec-11-enoyl, n-C18:1) [cytosol] | several | - | - | -
2-Acyl-sn-glycero-3-phosphoethanolamine (n-C12:0) transporter via facilitated diffusion (periplasm) | 2-Acyl-sn-glycero-3-phosphoethanolamine (n-C12:0) [periplasm] => 2-Acyl-sn-glycero-3-phosphoethanolamine (n-C12:0) [cytosol] | several | - | - | -
2-Acyl-sn-glycero-3-phosphoethanolamine (n-C14:0) transporter via facilitated diffusion (periplasm) | 2-Acyl-sn-glycero-3-phosphoethanolamine (n-C14:0) [periplasm] => 2-Acyl-sn-glycero-3-phosphoethanolamine (n-C14:0) [cytosol] | several | - | - | -
2-Acyl-sn-glycero-3-phosphoethanolamine (n-C14:1) transporter via facilitated diffusion (periplasm) | 2-Acyl-sn-glycero-3-phosphoethanolamine (n-C14:1) [periplasm] => 2-Acyl-sn-glycero-3-phosphoethanolamine (n-C14:1) [cytosol] | several | - | - | -
2-Acyl-sn-glycero-3-phosphoethanolamine (n-C16:0) transporter via facilitated diffusion (periplasm) | 2-Acyl-sn-glycero-3-phosphoethanolamine (n-C16:0) [periplasm] => 2-Acyl-sn-glycero-3-phosphoethanolamine (n-C16:0) [cytosol] | several | - | - | -
2-Acyl-sn-glycero-3-phosphoethanolamine (n-C16:1) transporter via facilitated diffusion (periplasm) | 2-Acyl-sn-glycero-3-phosphoethanolamine (n-C16:1) [periplasm] => 2-Acyl-sn-glycero-3-phosphoethanolamine (n-C16:1) [cytosol] | several | - | - | -
2-Acyl-sn-glycero-3-phosphoethanolamine (n-C18:0) transporter via facilitated diffusion (periplasm) | 2-Acyl-sn-glycero-3-phosphoethanolamine (n-C18:0) [periplasm] => 2-Acyl-sn-glycero-3-phosphoethanolamine (n-C18:0) [cytosol] | several | - | - | -
2-Acyl-sn-glycero-3-phosphoethanolamine (n-C18:1) transporter via facilitated diffusion (periplasm) | 2-Acyl-sn-glycero-3-phosphoethanolamine (n-C18:1) [periplasm] => 2-Acyl-sn-glycero-3-phosphoethanolamine (n-C18:1) [cytosol] | several | - | - | -
2-Acyl-sn-glycero-3-phosphoglycerol (n-C12:0) transporter via facilitated diffusion (periplasm) | 2-Acyl-sn-glycero-3-phosphoglycerol (n-C12:0) [periplasm] => 2-Acyl-sn-glycero-3-phosphoglycerol (n-C12:0) [cytosol] | several | - | - | -
2-Acyl-sn-glycero-3-phosphoglycerol (n-C14:0) transporter via facilitated diffusion (periplasm) | 2-Acyl-sn-glycero-3-phosphoglycerol (n-C14:0) [periplasm] => 2-Acyl-sn-glycero-3-phosphoglycerol (n-C14:0) [cytosol] | several | - | - | -
2-Acyl-sn-glycero-3-phosphoglycerol (n-C14:1) transporter via facilitated diffusion (periplasm) | 2-Acyl-sn-glycero-3-phosphoglycerol (n-C14:1) [periplasm] => 2-Acyl-sn-glycero-3-phosphoglycerol (n-C14:1) [cytosol] | several | - | - | -
2-Acyl-sn-glycero-3-phosphoglycerol (n-C16:0) transporter via facilitated diffusion (periplasm) | 2-Acyl-sn-glycero-3-phosphoglycerol (n-C16:0) [periplasm] => 2-Acyl-sn-glycero-3-phosphoglycerol (n-C16:0) [cytosol] | several | - | - | -
2-Acyl-sn-glycero-3-phosphoglycerol (n-C16:1) transporter via facilitated diffusion (periplasm) | 2-Acyl-sn-glycero-3-phosphoglycerol (n-C16:1) [periplasm] => 2-Acyl-sn-glycero-3-phosphoglycerol (n-C16:1) [cytosol] | several | - | - | -
2-Acyl-sn-glycero-3-phosphoglycerol (n-C18:0) transporter via facilitated diffusion (periplasm) | 2-Acyl-sn-glycero-3-phosphoglycerol (n-C18:0) [periplasm] => 2-Acyl-sn-glycero-3-phosphoglycerol (n-C18:0) [cytosol] | several | - | - | -
2-Acyl-sn-glycero-3-phosphoglycerol (n-C18:1) transporter via facilitated diffusion (periplasm) | 2-Acyl-sn-glycero-3-phosphoglycerol (n-C18:1) [periplasm] => 2-Acyl-sn-glycero-3-phosphoglycerol (n-C18:1) [cytosol] | several | - | - | -
4-aminobutyrate transport in via proton symport (periplasm) | 4-Aminobutanoate [periplasm] + H+ [periplasm] => 4-Aminobutanoate [cytosol] + H+ [cytosol] | several | - | k141_14_581 | -
N-Acetyl-D-glucosamine transport via PEP:Pyr PTS  (periplasm) | N-Acetyl-D-glucosamine [periplasm] + Phosphoenolpyruvate [cytosol] => N-Acetyl-D-glucosamine 6-phosphate [cytosol] + Pyruvate [cytosol] | several | - | k141_14_507 or k141_14_704 or (k141_14_507 and k141_14_704) | -
Adenine transport via proton symport (reversible) (periplasm) | Adenine [periplasm] + H+ [periplasm] => Adenine [cytosol] + H+ [cytosol] | several | - | k141_14_127 or k141_14_595 | -
Adenosine transport in via proton symport (periplasm) | Adenosine [periplasm] + H+ [periplasm] => Adenosine [cytosol] + H+ [cytosol] | several | - | - | -
2-oxoglutarate reversible transport via symport (periplasm) | 2-Oxoglutarate [periplasm] + H+ [periplasm] => 2-Oxoglutarate [cytosol] + H+ [cytosol] | several | - | k141_14_273 | -
D-alanyl-D-alanine (DalaDala) transport via ABC system (periplasm) | D-Alanyl-D-alanine [periplasm] + ATP [cytosol] + H2O [cytosol] => ADP [cytosol] + D-Alanyl-D-alanine [cytosol] + H+ [cytosol] + Phosphate [cytosol] | several | - | (k141_13_308 and k141_14_377 and k141_14_378) or (k141_13_306 and k141_13_338 and k141_14_377 and k141_14_574) or (k141_12_131 and k141_13_306 and k141_13_338 and k141_14_377 and k141_14_574) or (k141_13_305 and k141_13_306 and k141_13_309 and k141_13_336 and k141_13_338) or (k141_13_305 and k141_13_306 and k141_13_309 and k141_13_338 and k141_14_575) or (k141_13_305 and k141_13_309 and k141_13_336 and k141_13_338 and k141_14_378) or (k141_13_306 and k141_13_309 and k141_13_338 and k141_14_377 and k141_14_574) | -
L-alanine transport via ABC system (periplasm) | L-Alanine [periplasm] + ATP [cytosol] + H2O [cytosol] => ADP [cytosol] + L-Alanine [cytosol] + H+ [cytosol] + Phosphate [cytosol] | several | - | k141_14_411 and k141_14_412 and k141_14_413 and k141_14_414 | -
L-alanine transport in via proton symport (periplasm) | L-Alanine [periplasm] + H+ [periplasm] => L-Alanine [cytosol] + H+ [cytosol] | several | - | k141_14_805 | -
Arbutin transport via PEP:Pyr PTS (periplasm) | Arbutin [periplasm] + Phosphoenolpyruvate [cytosol] => Arbutin 6-phosphate [cytosol] + Pyruvate [cytosol] | several | - | k141_14_704 or (k141_14_507 and k141_14_704) | -
L-asparagine reversible transport via proton symport (periplasm) | L-Asparagine [periplasm] + H+ [periplasm] => L-Asparagine [cytosol] + H+ [cytosol] | several | - | k141_14_837 | -
L-aspartate transport via ABC system (periplasm) | L-Aspartate [periplasm] + ATP [cytosol] + H2O [cytosol] => ADP [cytosol] + L-Aspartate [cytosol] + H+ [cytosol] + Phosphate [cytosol] | several | 3.6.3.21 | (k141_14_264 and k141_14_266) or (k141_14_266 and k141_14_362) or (k141_14_266 and k141_14_361 and k141_14_389) | -
Beta-alanine transport in via proton symport (periplasm) | Beta-Alanine [periplasm] + H+ [periplasm] => Beta-Alanine [cytosol] + H+ [cytosol] | several | - | k141_14_805 | -
Benzyl alcohol transport in via proton symport (periplasm) | Benzyl alcohol [periplasm] + H+ [periplasm] => Benzyl alcohol [cytosol] + H+ [cytosol] | several | - | - | -
Calcium transport via ABC system (periplasm) | ATP [cytosol] + Calcium [periplasm] + H2O [cytosol] => ADP [cytosol] + Calcium [cytosol] + H+ [cytosol] + Phosphate [cytosol] | several | 3.6.3.8 | k141_13_299 or k141_4_2 | -
L-Cysteinylglycine (Cys-Gly) transport via ABC system (periplasm) | ATP [cytosol] + Cys Gly [periplasm] + H2O [cytosol] => ADP [cytosol] + Cys Gly [cytosol] + H+ [cytosol] + Phosphate [cytosol] | several | - | (k141_13_306 and k141_13_338 and k141_14_377 and k141_14_574) or (k141_12_131 and k141_13_306 and k141_13_338 and k141_14_377 and k141_14_574) or (k141_13_305 and k141_13_306 and k141_13_309 and k141_13_336 and k141_13_338) or (k141_13_305 and k141_13_306 and k141_13_309 and k141_13_338 and k141_14_575) or (k141_13_305 and k141_13_309 and k141_13_336 and k141_13_338 and k141_14_378) or (k141_13_306 and k141_13_309 and k141_13_338 and k141_14_377 and k141_14_574) | -
Choline transport via ABC system (periplasm) | ATP [cytosol] + Choline [periplasm] + H2O [cytosol] => ADP [cytosol] + Choline [cytosol] + H+ [cytosol] + Phosphate [cytosol] | several | - | k141_14_396 | -
Citrate proton symport periplasm | Citrate [periplasm] + H+ [periplasm] => Citrate [cytosol] + H+ [cytosol] | several | - | k141_14_273 | -
CO2 transporter via diffusion (periplasm) | CO2 [periplasm] <=> CO2 [cytosol] | several | - | none (spontaneous) | -
Crotonobetaine transport via ABC system (periplasm) | ATP [cytosol] + Crotonobetaine [periplasm] + H2O [cytosol] => ADP [cytosol] + Crotonobetaine [cytosol] + H+ [cytosol] + Phosphate [cytosol] | several | - | k141_13_209 or k141_14_356 or (k141_10_10 and k141_13_209) | -
Cronobetaine outward transport (H+ antiport) | Crotonobetaine [periplasm] + H+ [periplasm] <=> Crotonobetaine [cytosol] + H+ [cytosol] | several | - | k141_14_273 | -
Copper transport via ABC system (periplasm) | ATP [cytosol] + Copper [periplasm] + H2O [cytosol] => ADP [cytosol] + Copper [cytosol] + H+ [cytosol] + Phosphate [cytosol] | several | 3.6.3.4 | k141_14_155 or k141_2_22 | -
Cytidine transport in via proton symport (periplasm) | Cytidine [periplasm] + H+ [periplasm] => Cytidine [cytosol] + H+ [cytosol] | several | - | - | -
Co transport via diffusion (periplasm to cytosol) | Carbon monoxide [periplasm] <=> Carbon monoxide [cytosol] | several | - | none (spontaneous) | -
D-alanine transport via ABC peptide transporter | D-Alanine [periplasm] + ATP [cytosol] + H2O [cytosol] => ADP [cytosol] + D-Alanine [cytosol] + H+ [cytosol] + Phosphate [cytosol] | several | - | k141_14_411 and k141_14_412 and k141_14_413 and k141_14_414 | -
D-alanine transport in via proton symport (periplasm) | D-Alanine [periplasm] + H+ [periplasm] => D-Alanine [cytosol] + H+ [cytosol] | several | - | k141_14_805 | -
D-serine transport in via proton symport (periplasm) | H+ [periplasm] + D-Serine [periplasm] => H+ [cytosol] + D-Serine [cytosol] | several | - | k141_14_805 | -
Ethanolamine transport in via proton symport | Ethanolamine [periplasm] + H+ [periplasm] => Ethanolamine [cytosol] + H+ [cytosol] | several | - | k141_14_498 | -
Formaldehyde transport via diffusion (periplasm) | Formaldehyde [periplasm] <=> Formaldehyde [cytosol] | several | - | none (spontaneous) | -
Enterochelin transport2 via ABC system periplasm | ATP [cytosol] + Enterochelin [cytosol] + H2O [cytosol] => ADP [cytosol] + Enterochelin [periplasm] + H+ [cytosol] + Phosphate [cytosol] | several | - | k141_1_14 | -
Fructose transport via PEP:Pyr PTS (f6p generating) (periplasm) | D-Fructose [periplasm] + Phosphoenolpyruvate [cytosol] => D-Fructose 6-phosphate [cytosol] + Pyruvate [cytosol] | several | - | k141_14_704 | -
D-fructose transport via PEP:Pyr PTS (periplasm) | D-Fructose [periplasm] + Phosphoenolpyruvate [cytosol] => D-Fructose 1-phosphate [cytosol] + Pyruvate [cytosol] | several | - | k141_14_704 | -
Sn-glycerol-3-phosphocholine transport via ABC system (periplasm) | ATP [cytosol] + Sn-Glycero-3-phosphocholine [periplasm] + H2O [cytosol] => ADP [cytosol] + Sn-Glycero-3-phosphocholine [cytosol] + H+ [cytosol] + Phosphate [cytosol] | several | - | (k141_12_36 and k141_12_42 and k141_6_9) or (k141_12_36 and k141_12_89 and k141_6_9) or (k141_12_36 and k141_6_9 and k141_9_16) | -
Sn-glycerol-3-phosphoethanolamine transport via ABC system (periplasm) | ATP [cytosol] + Sn-Glycero-3-phosphoethanolamine [periplasm] + H2O [cytosol] => ADP [cytosol] + Sn-Glycero-3-phosphoethanolamine [cytosol] + H+ [cytosol] + Phosphate [cytosol] | several | - | (k141_12_36 and k141_12_42 and k141_6_9) or (k141_12_36 and k141_12_89 and k141_6_9) or (k141_12_36 and k141_6_9 and k141_9_16) | -
Sn-glycerol-3-phosphoglycerol transport via ABC system (periplasm) | ATP [cytosol] + Glycerophosphoglycerol [periplasm] + H2O [cytosol] => ADP [cytosol] + Glycerophosphoglycerol [cytosol] + H+ [cytosol] + Phosphate [cytosol] | several | - | (k141_12_36 and k141_12_42 and k141_6_9) or (k141_12_36 and k141_12_89 and k141_6_9) or (k141_12_36 and k141_6_9 and k141_9_16) | -
Sn-glycerol-3-phosphoethanolamine transport via ABC system (periplasm) | ATP [cytosol] + Sn-Glycero-3-phospho-1-inositol [periplasm] + H2O [cytosol] => ADP [cytosol] + Sn-Glycero-3-phospho-1-inositol [cytosol] + H+ [cytosol] + Phosphate [cytosol] | several | - | (k141_12_36 and k141_12_42 and k141_6_9) or (k141_12_36 and k141_12_89 and k141_6_9) or (k141_12_36 and k141_6_9 and k141_9_16) | -
D-galactose transport via ABC system (periplasm) | ATP [cytosol] + D-Galactose [periplasm] + H2O [cytosol] => ADP [cytosol] + D-Galactose [cytosol] + H+ [cytosol] + Phosphate [cytosol] | several | 3.6.3.17 | k141_14_255 or (k141_14_253 and k141_14_254 and k141_14_256) or (k141_14_253 and k141_14_254 and k141_14_255 and k141_14_256) | -
D-glucose transport via ABC system (periplasm) | ATP [cytosol] + D-Glucose [periplasm] + H2O [cytosol] => ADP [cytosol] + D-Glucose [cytosol] + H+ [cytosol] + Phosphate [cytosol] | several | 3.6.3.17 | k141_14_255 or (k141_14_426 and k141_1_31 and k141_6_9) | -
D-glucose transport via PEP:Pyr PTS (periplasm) | D-Glucose [periplasm] + Phosphoenolpyruvate [cytosol] => D-Glucose 6-phosphate [cytosol] + Pyruvate [cytosol] | several | - | k141_14_704 | -
L-glutamine transport via ABC system (periplasm) | ATP [cytosol] + L-Glutamine [periplasm] + H2O [cytosol] => ADP [cytosol] + L-Glutamine [cytosol] + H+ [cytosol] + Phosphate [cytosol] | several | 3.6.3.21 | (k141_14_266 and k141_14_268) or (k141_14_267 and k141_14_268) or (k141_14_268 and k141_14_388) | -
Glutarate reversible transport via symport  periplasm | Glutarate [periplasm] + H+ [periplasm] => Glutarate [cytosol] + H+ [cytosol] | several | - | k141_14_273 | -
L-glutamate transport via ABC system (periplasm) | ATP [cytosol] + L-Glutamate [periplasm] + H2O [cytosol] => ADP [cytosol] + L-Glutamate [cytosol] + H+ [cytosol] + Phosphate [cytosol] | several | 3.6.3.21 | (k141_14_264 and k141_14_266) or (k141_14_266 and k141_14_362) or (k141_14_266 and k141_14_361 and k141_14_389) | -
Sn-Glycerol 3-phosphate transport via ABC system (periplasm) | ATP [cytosol] + Glycerol 3-phosphate [periplasm] + H2O [cytosol] => ADP [cytosol] + Glycerol 3-phosphate [cytosol] + H+ [cytosol] + Phosphate [cytosol] | several | 3.6.3.20 | (k141_12_36 and k141_12_42 and k141_6_9) or (k141_12_36 and k141_12_89 and k141_6_9) or (k141_12_36 and k141_6_9 and k141_9_16) | -
Glycerol transport via channel (periplasm) | Glycerol [cytosol] <=> Glycerol [periplasm] | several | - | k141_12_155 (can also be spontaneous) | -
Guanosine transport in via proton symport (periplasm) | Guanosine [periplasm] + H+ [periplasm] => Guanosine [cytosol] + H+ [cytosol] | several | - | - | -
Guanine transport in via proton symport (periplasm) | Guanine [periplasm] + H+ [periplasm] => Guanine [cytosol] + H+ [cytosol] | several | - | k141_14_127 or k141_14_595 | -
Guanine transport via diffusion (periplasm) | Guanine [periplasm] <=> Guanine [cytosol] | several | - | k141_14_595 | -
H2O transport via diffusion (periplasm) | H2O [periplasm] <=> H2O [cytosol] | several | - | k141_12_155 (can also be spontaneous) | -
Mercury  Hg2  transport via diffusion  periplasm to cytoplasm | Mercury charged 2 [periplasm] => Mercury charged 2 [cytosol] | several | - | - | -
L-histidine transport via ABC system (periplasm) | ATP [cytosol] + H2O [cytosol] + L-Histidine [periplasm] => ADP [cytosol] + H+ [cytosol] + L-Histidine [cytosol] + Phosphate [cytosol] | several | 3.6.3.21 | k141_14_203 or (k141_14_203 and k141_14_263) or (k141_14_263 and k141_14_265) or (k141_14_263 and k141_14_388) or (k141_14_266 and k141_14_361 and k141_14_389) or (k141_14_411 and k141_14_412 and k141_14_413 and k141_14_414) | -
L-histidine reversible transport via proton symport (periplasm) | H+ [periplasm] + L-Histidine [periplasm] => H+ [cytosol] + L-Histidine [cytosol] | several | - | k141_14_813 | -
Hypoxanthine transport in via proton symport (periplasm) | H+ [periplasm] + Hypoxanthine [periplasm] => H+ [cytosol] + Hypoxanthine [cytosol] | several | - | k141_14_595 | -
Hypoxanthine transport (periplasm) | Hypoxanthine [periplasm] <=> Hypoxanthine [cytosol] | several | - | k141_14_595 | -
L-isoleucine transport via ABC system (periplasm) | ATP [cytosol] + H2O [cytosol] + L-Isoleucine [periplasm] => ADP [cytosol] + H+ [cytosol] + L-Isoleucine [cytosol] + Phosphate [cytosol] | several | - | (k141_14_266 and k141_14_361 and k141_14_389) or (k141_14_411 and k141_14_412 and k141_14_413 and k141_14_414) | -
L-leucine transport via ABC system (periplasm) | ATP [cytosol] + H2O [cytosol] + L-Leucine [periplasm] => ADP [cytosol] + H+ [cytosol] + L-Leucine [cytosol] + Phosphate [cytosol] | several | - | (k141_14_266 and k141_14_361 and k141_14_389) or (k141_14_411 and k141_14_412 and k141_14_413 and k141_14_414) | -
Maltohexaose transport via ABC system (periplasm) | ATP [cytosol] + H2O [cytosol] + Maltohexaose [periplasm] => ADP [cytosol] + H+ [cytosol] + Maltohexaose [cytosol] + Phosphate [cytosol] | several | - | k141_1_19 and k141_6_9 | -
Methanol reversible transport via diffusion (periplasm) | Methanol [periplasm] <=> Methanol [cytosol] | several | - | none (spontaneous) | -
D-methionine transport via ABC system (periplasm) | ATP [cytosol] + H2O [cytosol] + D-Methionine [periplasm] => ADP [cytosol] + H+ [cytosol] + D-Methionine [cytosol] + Phosphate [cytosol] | several | - | (k141_13_244 and k141_14_356) or (k141_13_242 and k141_13_244 and k141_14_356) | -
L-methionine transport via ABC system (periplasm) | ATP [cytosol] + H2O [cytosol] + L-Methionine [periplasm] => ADP [cytosol] + H+ [cytosol] + L-Methionine [cytosol] + Phosphate [cytosol] | several | - | (k141_13_244 and k141_14_356) or (k141_13_242 and k141_13_244 and k141_14_356) or (k141_14_266 and k141_14_361 and k141_14_389) | -
S-methylmethionine permease (periplasm) | H+ [periplasm] + S-Methyl-L-methionine [periplasm] => H+ [cytosol] + S-Methyl-L-methionine [cytosol] | several | - | k141_12_104 | -
Manganese (Mn+2) transport in via proton symport (periplasm) | H+ [periplasm] + Manganese [periplasm] => H+ [cytosol] + Manganese [cytosol] | several | - | k141_12_85 or k141_13_164 | -
Ornithine transport via ABC system (periplasm) | ATP [cytosol] + H2O [cytosol] + Ornithine [periplasm] => ADP [cytosol] + H+ [cytosol] + Ornithine [cytosol] + Phosphate [cytosol] | several | 3.6.3.21 | k141_14_203 or k141_14_263 or (k141_14_263 and k141_14_388) or (k141_14_388 and k141_14_389) or (k141_14_203 and k141_14_263 and k141_14_390) or (k141_14_263 and k141_14_267 and k141_14_359 and k141_14_362) | -
Phosphatidate transport via ABC system (n-C12:0, periplasm) | ATP [cytosol] + H2O [cytosol] + 1,2-didodecanoyl-sn-glycerol 3-phosphate [cytosol] => ADP [cytosol] + H+ [cytosol] + 1,2-didodecanoyl-sn-glycerol 3-phosphate [periplasm] + Phosphate [cytosol] | several | - | k141_1_13 or k141_1_14 | -
Phosphatidate transport via ABC system (n-C14:0, periplasm) | ATP [cytosol] + H2O [cytosol] + 1,2-ditetradecanoyl-sn-glycerol 3-phosphate [cytosol] => ADP [cytosol] + H+ [cytosol] + 1,2-ditetradecanoyl-sn-glycerol 3-phosphate [periplasm] + Phosphate [cytosol] | several | - | k141_1_13 or k141_1_14 | -
Phosphatidate transport via ABC system (n-C14:1, periplasm) | ATP [cytosol] + H2O [cytosol] + 1,2-ditetradec-7-enoyl-sn-glycerol 3-phosphate [cytosol] => ADP [cytosol] + H+ [cytosol] + 1,2-ditetradec-7-enoyl-sn-glycerol 3-phosphate [periplasm] + Phosphate [cytosol] | several | - | k141_1_13 or k141_1_14 | -
Phosphatidate transport via ABC system (n-C16:1, periplasm) | ATP [cytosol] + H2O [cytosol] + 1,2-dihexadec-9-enoyl-sn-glycerol 3-phosphate [cytosol] => ADP [cytosol] + H+ [cytosol] + 1,2-dihexadec-9-enoyl-sn-glycerol 3-phosphate [periplasm] + Phosphate [cytosol] | several | - | k141_1_13 or k141_1_14 | -
Phosphatidate transport via ABC system (n-C18:0, periplasm) | ATP [cytosol] + H2O [cytosol] + 1,2-dioctadecanoyl-sn-glycerol 3-phosphate [cytosol] => ADP [cytosol] + H+ [cytosol] + 1,2-dioctadecanoyl-sn-glycerol 3-phosphate [periplasm] + Phosphate [cytosol] | several | - | k141_1_13 or k141_1_14 | -
Phosphatidate transport via ABC system (n-C18:1, periplasm) | ATP [cytosol] + H2O [cytosol] + 1,2-dioctadec-11-enoyl-sn-glycerol 3-phosphate [cytosol] => ADP [cytosol] + H+ [cytosol] + 1,2-dioctadec-11-enoyl-sn-glycerol 3-phosphate [periplasm] + Phosphate [cytosol] | several | - | k141_1_13 or k141_1_14 | -

Subsystem: Transport, Inner Membrane